One subsystem of 1150773.3 (emmamglass/PATHGENN), a genome-scale metabolic model of Streptococcus pyogenes JRS4: 5 reactions and 10 genes.
The model file names no subsystems; reactions are grouped by the subsystem or pathway that their identifiers have in BiGG, VMH, KEGG or MetaCyc, so a group may be only a fragment of its pathway.
Gene identifiers with a prefix, such as spy:SPy_1151, appear to be sequence matches in KEGG and can belong to other species.

- 2-Hydroxybutyrate + NAD <-> 2-Oxobutyrate + NADH + H+ in the cytosol. 2-Hydroxybutyrate:NAD+ oxidoreductase (EC 1.1.1.27), encoded by spy:SPy_1151.
- CoA + 2-Oxobutyrate <-> Formate + Propionyl-CoA in the cytosol. 2-Oxobutanoate formate lyase (EC 2.3.1.-, 2.3.1.54), encoded by spy:SPy_1849 or spf:SpyM51706.
- Propionyl-CoA + Phosphate <-> CoA + Propionyl phosphate in the cytosol. PTAALT-RXN (EC 2.3.1.-, 2.3.1.222, 2.3.1.8), encoded by spa:M6_Spy0848.
- Propionate + ATP <-> Propionyl phosphate + ADP in the cytosol. ATP:propanoate phosphotransferase (EC 2.7.2.1, 2.7.2.15), encoded by spm:spyM18_0111 or achr:C2U31_11105.
- Acetate + Acetoacetyl-CoA <-> Acetyl-CoA + Acetoacetate in the cytosol. Acetoacetyl-CoA:acetate CoA-transferase (EC 2.8.3.-, 2.8.3.8), encoded by spa:M6_Spy0168 or spa:M6_Spy1391 or spg:SpyM3_0109 or spa:M6_Spy1392.

Subsystem: Propanoate metabolism